One subsystem of EMBL GEMs Acidaminobacter hydrogenoformans DSM 2784, a genome-scale metabolic model of Acidaminobacter hydrogenoformans DSM 2784: 3 reactions and 3 genes.
The model file names no subsystems; reactions are grouped by the subsystem or pathway that their identifiers have in BiGG, VMH, KEGG or MetaCyc, so a group may be only a fragment of its pathway.

1. Hydroxyacylglutathione hydrolase, EC 3.1.2.6
   H2O + (R)-S-Lactoylglutathione → Reduced glutathione + H+ + D-Lactate  (cytosol)
   Genes: WP_092589966.1 or WP_092590022.1

2. Methylglyoxal synthase, EC 4.2.3.3
   Dihydroxyacetone phosphate → Methylglyoxal + Phosphate  (cytosol)
   Genes: none (spontaneous)

3. Aldose reductase (methylglyoxal), EC 1.1.1.-
   H+ + Methylglyoxal + NADPH → Acetol + NADP+  (cytosol)
   Genes: WP_092589904.1

Genes: WP_092589904.1, WP_092589966.1, WP_092590022.1

Subsystem: Methylglyoxal Metabolism